A KEGG organism pathway
Organism: Aeromonas hydrophila ML09-119 (Prokaryotes > Bacteria > other Gammaproteobacteria > Aeromonas)
Genes are placed on KEGG's reference pathway by orthology. The organism may not use every step.

Reaction sequence 1
Step 1: D-Galactose <=> alpha-D-Galactose (R10619, EC 5.1.3.3). Catalysed by aldose 1-epimerase: AHML_21630.
Step 2: alpha-D-Galactose => alpha-D-Galactose 1-phosphate. ATP + alpha-D-Galactose <=> ADP + alpha-D-Galactose 1-phosphate (R01092, EC 2.7.1.6). Catalysed by galactokinase: AHML_21625.
Step 3: alpha-D-Galactose 1-phosphate + UDP-glucose <=> UDP-alpha-D-galactose + D-Glucose 1-phosphate. UDP-glucose + alpha-D-Galactose 1-phosphate <=> D-Glucose 1-phosphate + UDP-alpha-D-galactose (R00955, EC 2.7.7.12). Catalysed by UDPglucose--hexose-1-phosphate uridylyltransferase: AHML_21620.
Step 4: UDP-alpha-D-galactose <=> UDP-glucose. UDP-glucose <=> UDP-alpha-D-galactose (R00291, EC 5.1.3.2). Catalysed by UDP-glucose 4-epimerase: AHML_21615, AHML_05955.

Further reactions
D-Tagatose 6-phosphate <=> D-Tagatose 1,6-bisphosphate. D-Tagatose 6-phosphate + ATP <=> D-Tagatose 1,6-bisphosphate + ADP (R03236, EC 2.7.1.11). Catalysed by 6-phosphofructokinase 1: AHML_11015.
D-Tagatose 1,6-bisphosphate <=> Glycerone phosphate + D-Glyceraldehyde 3-phosphate (R01069, EC 4.1.2.40). Catalysed by tagatose 1,6-diphosphate aldolase GatY/KbaY: AHML_04105; D-tagatose-1,6-bisphosphate aldolase subunit GatZ/KbaZ: AHML_04140.
D-Tagatose 6-phosphate <=> D-Tagatose 1,6-bisphosphate. CTP + D-Tagatose 6-phosphate <=> CDP + D-Tagatose 1,6-bisphosphate (R03237, EC 2.7.1.11). Catalysed by 6-phosphofructokinase 1: AHML_11015.
D-Tagatose 6-phosphate <=> D-Tagatose 1,6-bisphosphate. UTP + D-Tagatose 6-phosphate <=> UDP + D-Tagatose 1,6-bisphosphate (R03238, EC 2.7.1.11). Catalysed by 6-phosphofructokinase 1: AHML_11015.
D-Tagatose 6-phosphate <=> D-Tagatose 1,6-bisphosphate. ITP + D-Tagatose 6-phosphate <=> IDP + D-Tagatose 1,6-bisphosphate (R03239, EC 2.7.1.11). Catalysed by 6-phosphofructokinase 1: AHML_11015.
Lactose => alpha-D-Glucose + D-Galactose. Lactose + H2O <=> alpha-D-Glucose + D-Galactose (R01678, EC 3.2.1.23). Catalysed by beta-galactosidase: lacZ (AHML_21605); evolved beta-galactosidase subunit alpha: ebgA (AHML_01025); evolved beta-galactosidase subunit beta: evolved beta-D-galactosidase (AHML_01030).
alpha-D-Glucose <=> alpha-D-Glucose 6-phosphate. ATP + alpha-D-Glucose <=> ADP + alpha-D-Glucose 6-phosphate (R01786, EC 2.7.1.2). Catalysed by glucokinase: AHML_07330.
Galactan => D-Galactose. Galactan + H2O <=> D-Galactose + Galactan (R01105, EC 3.2.1.23). Catalysed by beta-galactosidase: lacZ.
alpha-D-Galactosyl-(1->3)-1D-myo-inositol <=> D-Galactose + myo-Inositol. alpha-D-Galactosyl-(1->3)-1D-myo-inositol + H2O <=> myo-Inositol + D-Galactose (R01194, EC 3.2.1.22). Catalysed by alpha-galactosidase: AHML_10260.
Raffinose => Sucrose. Raffinose + H2O <=> D-Galactose + Sucrose (R01103, EC 3.2.1.22). Catalysed by alpha-galactosidase: AHML_10260.
Sucrose => D-Glucose + D-Fructose. Sucrose + H2O <=> D-Fructose + D-Glucose (R00801, EC 3.2.1.20, 3.2.1.26). Catalysed by alpha-glucosidase: AHML_21845; beta-fructofuranosidase: AHML_16075.
Raffinose => Melibiose. Raffinose + H2O <=> Melibiose + D-Fructose (R02410, EC 3.2.1.26). Catalysed by beta-fructofuranosidase: AHML_16075.
Melibiose => D-Galactose + D-Glucose. Melibiose + H2O <=> D-Galactose + D-Glucose (R01101, EC 3.2.1.22). Catalysed by alpha-galactosidase: AHML_10260.
Stachyose => D-Galactose + Raffinose. Stachyose + H2O <=> Raffinose + D-Galactose (R03634, EC 3.2.1.22). Catalysed by alpha-galactosidase: AHML_10260.
Stachyose => D-Gal alpha 1->6D-Gal alpha 1->6D-Glucose. Stachyose + H2O <=> D-Gal alpha 1->6D-Gal alpha 1->6D-Glucose + D-Fructose (R03635, EC 3.2.1.26). Catalysed by beta-fructofuranosidase: AHML_16075.
D-Gal alpha 1->6D-Gal alpha 1->6D-Glucose => Melibiose + D-Galactose. D-Gal alpha 1->6D-Gal alpha 1->6D-Glucose + H2O <=> D-Galactose + Melibiose (R05549, EC 3.2.1.22). Catalysed by alpha-galactosidase: AHML_10260.
D-Glucose 1-phosphate <=> UDP-glucose. UTP + D-Glucose 1-phosphate <=> Diphosphate + UDP-glucose (R00289, EC 2.7.7.9). Catalysed by UTP--glucose-1-phosphate uridylyltransferase: AHML_18560.
D-Glucose 1-phosphate <=> alpha-D-Glucose 6-phosphate (R00959, EC 5.4.2.2). Catalysed by phosphoglucomutase: AHML_08530.
3-beta-D-Galactosyl-sn-glycerol <=> Glycerol + D-Galactose. 3-beta-D-Galactosyl-sn-glycerol + H2O <=> D-Galactose + Glycerol (R01104, EC 3.2.1.22). Catalysed by alpha-galactosidase: AHML_10260.
Epimelibiose <=> D-Mannose + D-Galactose. Epimelibiose + H2O <=> D-Mannose + D-Galactose (R01329, EC 3.2.1.22). Catalysed by alpha-galactosidase: AHML_10260.
Melibiitol <=> D-Sorbitol + D-Galactose. Melibiitol + H2O <=> D-Sorbitol + D-Galactose (R02926, EC 3.2.1.22). Catalysed by alpha-galactosidase: AHML_10260.
N-Acetyl-D-galactosamine => N-Acetyl-D-galactosamine 6-phosphate. N-Acetyl-D-galactosamine + Protein N(pi)-phospho-L-histidine <=> N-Acetyl-D-galactosamine 6-phosphate + Protein histidine (R08366, EC 2.7.1.-). Catalysed by N-acetylgalactosamine PTS system EIIA component: AHML_04115; N-acetylgalactosamine PTS system EIIB component: AHML_04130; N-acetylgalactosamine PTS system EIIC component: AHML_04125; N-acetylgalactosamine PTS system EIID component: AHML_04120.
N-Acetyl-D-galactosamine 6-phosphate => D-Galactosamine 6-phosphate. N-Acetyl-D-galactosamine 6-phosphate + H2O <=> D-Galactosamine 6-phosphate + Acetate (R05168, EC 3.5.1.-). Catalysed by N-acetylgalactosamine-6-phosphate deacetylase: AHML_04110.
D-Galactosamine 6-phosphate => D-Tagatose 6-phosphate. D-Galactosamine 6-phosphate + H2O <=> D-Tagatose 6-phosphate + Ammonia (R08365, EC 3.5.99.-). Catalysed by D-galactosamine 6-phosphate deaminase/isomerase: agaS (AHML_04135).
D-Galactosamine => D-Galactosamine 6-phosphate. D-Galactosamine + Protein N(pi)-phospho-L-histidine <=> D-Galactosamine 6-phosphate + Protein histidine (R08367, EC 2.7.1.-). Catalysed by N-acetylgalactosamine PTS system EIIA component: AHML_04115.

Name of this pathway: Galactose metabolism - Aeromonas hydrophila ML09-119
KEGG pathway ahy00052
Class: Metabolism > Carbohydrate metabolism

Modules complete in this genome
Galactose degradation, Leloir pathway, galactose => alpha-D-glucose-1P (M00632)
UDP-Gal biosynthesis, Gal => UDP-Gal (M00554)
